# Cardiolipin Biosynthesis CL(16:0/20:0/20:3(5Z,8Z,11Z)/20:5(5Z,8Z,11Z,14Z,17Z)) (SMP0083872, PW084890)

Organism: Caenorhabditis elegans
Category: Metabolite Pathway / Metabolic

## Summary
Cardiolipin (CL) is an important component of the inner mitochondrial membrane where it constitutes about 20% of the total lipid composition. It is essential for the optimal function of numerous enzymes that are involved in mitochondrial energy metabolism (Wikipedia). Cardiolipin biosynthesis occurs mainly in the mitochondria, but there also exists an alternative synthesis route for CDP-diacylglycerol that takes place in the endoplasmic reticulum. This second route may supplement this pathway. All membrane-localized enzymes are coloured dark green in the image. First, dihydroxyacetone phosphate (or glycerone phosphate) from glycolysis is used by the cytosolic enzyme glycerol-3-phosphate dehydrogenase [NAD(+)] to synthesize sn-glycerol 3-phosphate. Second, the mitochondrial outer membrane enzyme glycerol-3-phosphate acyltransferase esterifies an acyl-group to the sn-1 position of sn-glycerol 3-phosphate to form 1-acyl-sn-glycerol 3-phosphate (lysophosphatidic acid or LPA). Third, the enzyme 1-acyl-sn-glycerol-3-phosphate acyltransferase converts LPA into phosphatidic acid (PA or 1,2-diacyl-sn-glycerol 3-phosphate) by esterifying an acyl-group to the sn-2 position of the glycerol backbone. PA is then transferred to the inner mitochondrial membrane to continue cardiolipin synthesis. Fourth, magnesium-dependent phosphatidate cytidylyltransferase catalyzes the conversion of PA into CDP-diacylglycerol. Fifth, CDP-diacylglycerol--glycerol-3-phosphate 3-phosphatidyltransferase synthesizes phosphatidylglycerophosphate (PGP). Sixth, phosphatidylglycerophosphatase and protein-tyrosine phosphatase dephosphorylates PGP to form phosphatidylglycerol (PG). Last, cardiolipin synthase catalyzes the synthesis of cardiolipin by transferring a phosphatidyl group from a second CDP-diacylglycerol to PG.

## Proteins
Probable glycerol-3-phosphate dehydrogenase 2 (gpdh-2, P34517); Probable cardiolipin synthase (CMP-forming) (crls-1, O01916); Uncharacterized protein (F13D11.3, Q19388); CDP-diacylglycerol--glycerol-3-phosphate 3-phosphatidyltransferase (pgs-1, Q9BL79); Phosphatidate cytidylyltransferase (cdgs-1, P53439); Putative 1-acyl-sn-glycerol-3-phosphate acyltransferase acl-1 (acl-1, Q93841); Probable glycerol-3-phosphate acyltransferase, mitochondrial (acl-6, Q22949)

## Metabolites
CDP-DG(16:0/20:0); CDP-DG(20:3(5Z,8Z,11Z)/20:5(5Z,8Z,11Z,14Z,17Z)); CL(16:0/20:0/20:3(5Z,8Z,11Z)/20:5(5Z,8Z,11Z,14Z,17Z)); Coenzyme A; Cytidine monophosphate; Cytidine triphosphate; Dihydroxyacetone phosphate; Eicosanoyl-CoA; Glycerol 3-phosphate; Hydrogen Ion; LPA(16:0/0:0); NAD; NADH; PA(16:0/20:0); PG(16:0/20:0); PGP(16:0/20:0); Palmityl-CoA; Phosphate; Pyrophosphate; Water

## Reactions
1. NADH + Dihydroxyacetone phosphate + Hydrogen Ion => NAD + Glycerol 3-phosphate; catalyst: Glycerol-3-phosphate dehydrogenase [NAD(+)], cytoplasmic (gpdh-2)
2. Palmityl-CoA + Glycerol 3-phosphate => Coenzyme A + LPA(16:0/0:0); catalyst: Probable glycerol-3-phosphate acyltransferase, mitochondrial (acl-6)
3. Eicosanoyl-CoA + LPA(16:0/0:0) => Coenzyme A + PA(16:0/20:0); catalyst: Putative 1-acyl-sn-glycerol-3-phosphate acyltransferase acl-1 (acl-1)
4. Transport: PA(16:0/20:0) [Mitochondrial Outer Membrane] => PA(16:0/20:0) [Mitochondrial Inner Membrane]
5. Cytidine triphosphate + PA(16:0/20:0) => CDP-DG(16:0/20:0) + Pyrophosphate; catalyst: Phosphatidate cytidylyltransferase (cdgs-1); EC 2.7.7.41
6. CDP-DG(16:0/20:0) + Glycerol 3-phosphate => PGP(16:0/20:0) + Cytidine monophosphate; catalyst: CDP-diacylglycerol--glycerol-3-phosphate 3-phosphatidyltransferase (pgs-1); EC 2.7.8.5
7. PGP(16:0/20:0) + Water => PG(16:0/20:0) + Phosphate; catalyst: Uncharacterized protein (F13D11.3)
8. PG(16:0/20:0) + CDP-DG(20:3(5Z,8Z,11Z)/20:5(5Z,8Z,11Z,14Z,17Z)) => Cytidine monophosphate + CL(16:0/20:0/20:3(5Z,8Z,11Z)/20:5(5Z,8Z,11Z,14Z,17Z)); catalyst: Probable cardiolipin synthase (CMP-forming) (crls-1)

## Linked pathways
Glycolysis via Dihydroxyacetone phosphate

## References
PMID 22409430, PMID 28978773, PMID 26121959, PMID 7906398, PMID 9851916, PMID 24449268